The Consensus Genome-Scale Metabolic Model of Yeast (rpazuki/Organisms-Of-Interest): Pentose phosphate pathway
Organism: an organism or community that the file does not name
19 reactions and 15 genes.

1. D-fructose 1-phosphate D-glyceraldehyde-3-phosphate-lyase, EC 4.1.2.13
   D-fructose 1-phosphate <=> D-glyceraldehyde + dihydroxyacetone phosphate  (cytoplasm)
   Genes: YKL060C

2. fructose-bisphosphate aldolase, EC 4.1.2.13
   D-fructose 1,6-bisphosphate <=> dihydroxyacetone phosphate + glyceraldehyde 3-phosphate  (cytoplasm)
   Genes: YKL060C
   Evidence: PMID 8435847

3. sedoheptulose 1,7-bisphosphate D-glyceraldehyde-3-phosphate-lyase, EC 4.1.2.13
   sedoheptulose 1,7-bisphosphate <=> D-erythrose 4-phosphate + dihydroxyacetone phosphate  (cytoplasm)
   Genes: YKL060C

4. transaldolase, EC 2.2.1.2
   glyceraldehyde 3-phosphate + sedoheptulose 7-phosphate <=> D-erythrose 4-phosphate + D-fructose 6-phosphate  (cytoplasm)
   Genes: YLR354C
   Evidence: PMID 8300619

5. transketolase 2, EC 2.2.1.1
   D-erythrose 4-phosphate + D-xylulose 5-phosphate <=> D-fructose 6-phosphate + glyceraldehyde 3-phosphate  (cytoplasm)
   Genes: YBR117C or YBR117C

6. glucose-6-phosphate isomerase, EC 5.3.1.9
   D-glucose 6-phosphate <=> D-fructose 6-phosphate  (cytoplasm)
   Genes: YBR196C
   Evidence: PMID 8435847

7. phosphofructokinase, EC 2.7.1.11
   ATP + D-fructose 6-phosphate => ADP + D-fructose 1,6-bisphosphate + H+  (cytoplasm)
   Genes: YGR240C
   Evidence: PMID 3007939

8. fructose-bisphosphatase, EC 3.1.3.11
   D-fructose 1,6-bisphosphate + H2O => D-fructose 6-phosphate + phosphate  (cytoplasm)
   Genes: YLR377C

9. transketolase 1, EC 2.2.1.1
   D-xylulose 5-phosphate + ribose-5-phosphate <=> glyceraldehyde 3-phosphate + sedoheptulose 7-phosphate  (cytoplasm)
   Genes: YBR117C or YBR117C
   Evidence: PMID 8268320

10. phosphofructokinase (s7p), EC 2.7.1.11
   ATP + sedoheptulose 7-phosphate => ADP + H+ + sedoheptulose 1,7-bisphosphate  (cytoplasm)
   Genes: YGR240C

11. deoxyribokinase, EC 2.7.1.15
   2-deoxy-D-ribose + ATP => 2-deoxy-D-ribose 5-phosphate + ADP + H+  (cytoplasm)
   Genes: YCR036W or YCR036W

12. glucose 6-phosphate dehydrogenase, EC 1.1.1.49
   D-glucose 6-phosphate + NADP(+) => 6-O-phosphono-D-glucono-1,5-lactone + H+ + NADPH  (cytoplasm)
   Genes: YNL241C
   Evidence: PMID 2269430

13. phosphoglucomutase, EC 5.4.2.2
   D-glucose 6-phosphate <=> D-glucose 1-phosphate  (cytoplasm)
   Genes: YKL127W
   Evidence: PMID 18042468, 8119301

14. phosphogluconate dehydrogenase, EC 1.1.1.44
   6-phospho-D-gluconate + NADP(+) => CO2 + D-ribulose 5-phosphate + NADPH  (cytoplasm)
   Genes: YGR256W
   Evidence: PMID 24626

15. ribose-5-phosphate isomerase, EC 5.3.1.6
   D-ribulose 5-phosphate <=> ribose-5-phosphate  (cytoplasm)
   Genes: YOR095C
   Evidence: PMID 9763699

16. phosphopentomutase, EC 5.4.2.2, 5.4.2.7
   alpha-D-ribose 1-phosphate(2-) <=> ribose-5-phosphate  (cytoplasm)
   Genes: YKL127W

17. phosphoribosylpyrophosphate synthetase, EC 2.7.6.1
   ATP + ribose-5-phosphate => AMP + H+ + PRPP  (cytoplasm)
   Genes: (YKL181W and YBL068W) or (YBL068W and YOL061W)
   Evidence: PMID 10212224

18. ribulose 5-phosphate 3-epimerase, EC 5.1.3.1
   D-ribulose 5-phosphate <=> D-xylulose 5-phosphate  (cytoplasm)
   Genes: YJL121C
   Evidence: PMID 9032985

19. ribokinase, EC 2.7.1.15
   ATP + D-ribose => ADP + H+ + ribose-5-phosphate  (cytoplasm)
   Genes: YCR036W or YCR036W
   Evidence: PMID 1964349

Genes: YKL060C, YCR036W, YLR377C, YNL241C, YBR196C, YGR240C, YKL127W, YGR256W, YKL181W, YBL068W, YOL061W, YOR095C, YJL121C, YLR354C, YBR117C